Cardiolipin Biosynthesis CL(10:0/10:0/13:0/13:0) (SMP0175373)

Organism: Homo sapiens
Category: Metabolic

Summary:
Cardiolipin (CL) is an important component of the inner mitochondrial membrane where it constitutes about 20% of the total lipid composition. It is essential for the optimal function of numerous enzymes that are involved in mitochondrial energy metabolism (Wikipedia). Cardiolipin biosynthesis occurs mainly in the mitochondria, but there also exists an alternative synthesis route for CDP-diacylglycerol that takes place in the endoplasmic reticulum. This second route may supplement this pathway. All membrane-localized enzymes are coloured dark green in the image. First, dihydroxyacetone phosphate (or glycerone phosphate) from glycolysis is used by the cytosolic enzyme glycerol-3-phosphate dehydrogenase [NAD(+)] to synthesize sn-glycerol 3-phosphate. Second, the mitochondrial outer membrane enzyme glycerol-3-phosphate acyltransferase esterifies an acyl-group to the sn-1 position of sn-glycerol 3-phosphate to form 1-acyl-sn-glycerol 3-phosphate (lysophosphatidic acid or LPA). Third, the enzyme 1-acyl-sn-glycerol-3-phosphate acyltransferase converts LPA into phosphatidic acid (PA or 1,2-diacyl-sn-glycerol 3-phosphate) by esterifying an acyl-group to the sn-2 position of the glycerol backbone. PA is then transferred to the inner mitochondrial membrane to continue cardiolipin synthesis. Fourth, magnesium-dependent phosphatidate cytidylyltransferase catalyzes the conversion of PA into CDP-diacylglycerol. Fifth, CDP-diacylglycerol--glycerol-3-phosphate 3-phosphatidyltransferase synthesizes phosphatidylglycerophosphate (PGP). Sixth, phosphatidylglycerophosphatase and protein-tyrosine phosphatase dephosphorylates PGP to form phosphatidylglycerol (PG). Last, cardiolipin synthase catalyzes the synthesis of cardiolipin by transferring a phosphatidyl group from a second CDP-diacylglycerol to PG. It requires a divalent metal cation cofactor.

Reactions among these elements:
1. Dihydroxyacetone phosphate + NADH => Glycerol 3-phosphate + NAD; catalysed by Glycerol-3-phosphate dehydrogenase [NAD(+)], cytoplasmic (GPD1)
2. Decanoyl-CoA + Glycerol 3-phosphate => Coenzyme A + LysoPA(10:0/0:0); catalysed by Glycerol-3-phosphate acyltransferase (GPAM), glycerol-3-phosphate acyltransferase
3. LysoPA(10:0/0:0) + Decanoyl-CoA => Coenzyme A + PA(10:0/10:0); catalysed by 1-Acyl-sn-glycerol-3-phosphate acyltransferase epsilon

Proteins:
Glycerol-3-phosphate dehydrogenase [NAD(+)], cytoplasmic (GPD1, P21695); 1-Acyl-sn-glycerol-3-phosphate acyltransferase epsilon (AGPAT5, Q9NUQ2); Phosphatidate cytidylyltransferase 2 (CDS2, O95674); CDP-diacylglycerol--glycerol-3-phosphate 3-phosphatidyltransferase, mitochondrial (PGS1, Q32NB8); Phosphatidylglycerophosphatase and protein-tyrosine phosphatase 1 (PTPMT1, Q8WUK0); Cardiolipin synthase (CRLS1, Q9UJA2); Glycerol-3-phosphate acyltransferase

Genes in the diagram:
GPAM

Metabolites:
CDP-DG(10:0/10:0); Coenzyme A; Cytidine monophosphate; Cytidine triphosphate; Decanoyl-CoA; Dihydroxyacetone phosphate; Glycerol 3-phosphate; Hydrogen Ion; LysoPA(10:0/0:0); NAD; NADH; PA(10:0/10:0); PG(16:0/16:0); PGP(10:0/10:0); Phosphate; Pyrophosphate; Water

References:
PMID 16678169, PMID 21173190, PMID 22409430, PMID 18238778, PMID 16460752, PMID 24549054, PMID 7772607, PMID 14702039, PMID 17974005